Lactobacillus reuteri strain 103p (Tjmoutinho/Lactobacillus): Benzoate degradation
Organism: Limosilactobacillus reuteri
4 reactions and 3 genes.
The model file names no subsystems; reactions are grouped by the subsystem or pathway that their identifiers have in BiGG, VMH, KEGG or MetaCyc, so a group may be only a fragment of its pathway.

- NADP + (S)-3-Hydroxybutyryl-CoA ⇌ NADPH + H+ + Acetoacetyl-CoA in the cytosol. (S)-3-Hydroxybutanoyl-CoA:NADP+ oxidoreductase (EC 1.1.1.157), encoded by 1598_._345_._peg_._1082 or 1598_._345_._peg_._1082.
- H2O + 4-Carboxy-2-hydroxymuconate semialdehyde ⇌ Formate + H+ + 4-Methylene-2-oxoglutarate in the cytosol. rxn11610 (EC 3.7.1.-), encoded by 1598_._345_._peg_._1680.
- H+ + 4-Carboxymuconolactone → CO2 + 3-oxoadipate-enol-lactone in the cytosol. 4-Carboxymuconolactone carboxy-lyase (EC 4.1.1.44), encoded by 1598_._345_._peg_._287.
- 2 H2O + 6-Ketoxycyclohex-1-ene-1-carboxyl-CoA ⇌ H+ + 3-Hydroxypimelyl-CoA in the cytosol. rxn03873 (EC 3.7.1.-, 3.7.1.21), encoded by 1598_._345_._peg_._1680.